Terpenoid backbone biosynthesis in Lactobacillus crispatus (strain ST1)
Subsystem of Path2Models BMID000000140702, a genome-scale metabolic model of Lactobacillus crispatus (strain ST1). It holds 14 reactions and 19 genes.
The model assigns no subsystems; reactions are grouped by the KEGG pathway of their KEGG reaction, so a group may be only a fragment of its pathway. Arrows are two-way because the pipeline did not curate directions.

1. acetyl-CoA:acetoacetyl-CoA C-acetyltransferase (thioester-hydrolysing, carboxymethyl-forming), EC 2.3.3.10, 4.1.3.5
   H(+) + CoA + (3S)-3-hydroxy-3-methylglutaryl-CoA(5-) ⇌ acetoacetyl-CoA(4-) + H2O + acetyl-CoA(4-)  (intracellular)
   Genes: LCRIS_00632
   KEGG R01978

2. Acetyl-CoA:acetyl-CoA C-acetyltransferase, EC 2.3.1.16, 2.3.1.9
   CoA + acetoacetyl-CoA(4-) ⇌ 2 acetyl-CoA(4-)  (intracellular)
   Genes: LCRIS_00630
   KEGG R00238

3. 1-Deoxy-D-xylulose-5-phosphate pyruvate-lyase (carboxylating), EC 2.2.1.7
   H(+) + pyruvate + D-glyceraldehyde 3-phosphate ⇌ CO(2) + 1-deoxy-D-xylulose 5-phosphate(2-)  (intracellular)
   Genes: LCRIS_00355 or MetaCyc_GIX1_369_MONOMER
   KEGG R05636

4. ATP:(R)-5-diphosphomevalonate carboxy-lyase (adding ATP; isopentenyl-diphosphate-forming), EC 4.1.1.33
   H(+) + CO(2) + ADP + Isopentenyl diphosphate + phosphate ⇌ ATP + (R)-Mevalonate-5-diphosphate  (intracellular)
   Genes: LCRIS_01176 or MetaCyc_GIX1_1240_MONOMER
   KEGG R01121

5. ATP:(R)-5-phosphomevalonate phosphotransferase, EC 2.7.4.2
   (R)-Mevalonate-5-diphosphate + ADP ⇌ H(+) + ATP + (R)-5-phosphonatomevalonate(3-)  (intracellular)
   Genes: LCRIS_01177 or MetaCyc_GIX1_1241_MONOMER
   KEGG R03245

6. ATP:(R)-mevalonate 5-phosphotransferase, EC 2.7.1.36
   H(+) + (R)-5-phosphonatomevalonate(3-) + ADP ⇌ ATP + (R)-mevalonate  (intracellular)
   Genes: LCRIS_01174 or MetaCyc_GIX1_1238_MONOMER
   KEGG R02245

7. (R)-Mevalonate:NAD+ oxidoreductase (CoA-acetylating), EC 1.1.1.88
   2 H(+) + 2 NADH(2-) + (3S)-3-hydroxy-3-methylglutaryl-CoA(5-) ⇌ CoA + (R)-mevalonate + 2 NAD(+)  (intracellular)
   Genes: LCRIS_00631 or MetaCyc_GIX1_691_MONOMER
   KEGG R02081

8. (R)-Mevalonate:NADP+ oxidoreductase (CoA acylating), EC 1.1.1.34
   2 H(+) + (3S)-3-hydroxy-3-methylglutaryl-CoA(5-) + 2 NADPH ⇌ CoA + (R)-mevalonate + 2 NADP(+)  (intracellular)
   Genes: LCRIS_00631 or MetaCyc_GIX1_691_MONOMER
   KEGG R02082

9. Isopentenyl-diphosphate delta3-delta2-isomerase, EC 5.3.3.2
   Dimethylallyl diphosphate ⇌ Isopentenyl diphosphate  (intracellular)
   Genes: LCRIS_01178 or MetaCyc_GIX1_1242_MONOMER
   KEGG R01123

10. GPPSYN-RXN, EC 2.5.1.1, 2.5.1.10, 2.5.1.29
   Dimethylallyl diphosphate + Isopentenyl diphosphate ⇌ Geranyl diphosphate + diphosphate(3-)  (intracellular)
   Genes: LCRIS_01338 or MetaCyc_GIX1_1402_MONOMER
   KEGG R01658

11. Geranyl-diphosphate:isopentenyl-diphosphate geranyltrans-transferase, EC 2.5.1.1, 2.5.1.10, 2.5.1.29
   Geranyl diphosphate + Isopentenyl diphosphate ⇌ diphosphate(3-) + Farnesyl diphosphate  (intracellular)
   Genes: LCRIS_01338 or MetaCyc_GIX1_1402_MONOMER
   KEGG R02003

12. (2E,6E)-farnesyl-diphosphate:isopentenyl-diphosphate cistransferase (adding 8 isopentenyl units), EC 2.5.1.31
   Farnesyl diphosphate + 8 Isopentenyl diphosphate ⇌ 8 diphosphate(3-) + Undecaprenyl diphosphate  (intracellular)
   Genes: LCRIS_01281 or MetaCyc_GIX1_1345_MONOMER
   KEGG R06447

13. trans,trans-Farnesyl-diphosphate:isopentenyl-diphosphate farnesyltranstransferase, EC 2.5.1.29
   Farnesyl diphosphate + Isopentenyl diphosphate ⇌ diphosphate(3-) + Geranylgeranyl diphosphate  (intracellular)
   Genes: LCRIS_01338
   KEGG R02061

14. (2E,6E)-farnesyl-diphosphate:isopentenyl-diphosphate farnesyltranstransferase (adding 4 isopentenyl units), EC 2.5.1.30
   Farnesyl diphosphate + 4 Isopentenyl diphosphate ⇌ 4 diphosphate(3-) + all-trans-Heptaprenyl diphosphate  (intracellular)
   Genes: LCRIS_01635
   KEGG R09247

Genes: LCRIS_00630, LCRIS_00632, LCRIS_00355, MetaCyc_GIX1_369_MONOMER, LCRIS_01174, MetaCyc_GIX1_1238_MONOMER, LCRIS_00631, MetaCyc_GIX1_691_MONOMER, LCRIS_01178, MetaCyc_GIX1_1242_MONOMER, LCRIS_01176, MetaCyc_GIX1_1240_MONOMER, LCRIS_01177, MetaCyc_GIX1_1241_MONOMER, LCRIS_01338, MetaCyc_GIX1_1402_MONOMER, LCRIS_01281, MetaCyc_GIX1_1345_MONOMER, LCRIS_01635